Starch and sucrose metabolism in an organism or community that the file does not name
Subsystem of Model Exported from COBRA Toolbox (emilpaulitz/PCM), a genome-scale metabolic model of an organism or community that the file does not name. It holds 46 reactions and 22 genes.

reaction | equation | compartment | EC | gene rule | PMID
R02778: trehalose-6-phosphate phosphohydrolase | H2O, water + alpha,alpha'-Trehalose 6-phosphate + 0.447453 prot_standard -> Orthophosphate + 2 H+, proton + alpha,alpha-Trehalose | chloroplast | 3.1.3.12 | - | -
AGPase_h_EXP_1: G1P adenylyltransferase | Adenosine 5-triphosphate + H+, proton + Glucose 1-phosphate + 0.208805 prot_G00300 + 0.268301 prot_P55230 -> Diphosphate, Pyrophosphate + ADP-Glucose | chloroplast | 2.7.7.27 | At1g27680 and ATZin9_1G14470 | -
UGPase_h_REV: UDPG pyrophosphorylase (reversible) | Diphosphate, Pyrophosphate + UDP-Glucose + 0.0365369 prot_G00768 -> Uridine triphosphate + H+, proton + Glucose 1-phosphate | chloroplast | 2.7.7.9 | ATZin9_3G51250 | -
UGPase_h: UDPG pyrophosphorylase | Uridine triphosphate + H+, proton + Glucose 1-phosphate + 0.0365369 prot_G00768 -> Diphosphate, Pyrophosphate + UDP-Glucose | chloroplast | 2.7.7.9 | ATZin9_3G51250 | -
R00766: UDP-glucose:D-fructose-6-phosphate 2-alpha-D-glucosyltransferase | UDP-Glucose + D-Fructose 6-phosphate + 0.447453 prot_standard -> Uridine diphosphate + H+, proton + Sucrose 6'-phosphate | chloroplast | 2.4.1.14 | - | -
R00806_REV: UDP-glucose:D-fructose 2-alpha-D-glucosyltransferase (reversible) | Uridine diphosphate + H+, proton + Sucrose + 0.647426 prot_Q00917 -> UDP-Glucose + D-Fructose | chloroplast | 2.4.1.13 | At5g49190 | -
R00806: UDP-glucose:D-fructose 2-alpha-D-glucosyltransferase | UDP-Glucose + D-Fructose + 0.647426 prot_Q00917 -> Uridine diphosphate + H+, proton + Sucrose | chloroplast | 2.4.1.13 | At5g49190 | -
AGPase_h_EXP_2: G1P adenylyltransferase | Adenosine 5-triphosphate + H+, proton + Glucose 1-phosphate + 0.220574 prot_G01378 + 0.268301 prot_P55230 -> Diphosphate, Pyrophosphate + ADP-Glucose | chloroplast | 2.7.7.27 | At1g27680 and ATZin9_5G46980 | -
R00951: ADP-glucose glucose-1-phosphohydrolase | H2O, water + ADP-Glucose + 1.50063 prot_Q9SZ63 -> Adenosine 5-monophosphate + 2 H+, proton + Glucose 1-phosphate | chloroplast | 3.6.1.21 | At4g11980 | -
AGPase_h_EXP_3: G1P adenylyltransferase | Adenosine 5-triphosphate + H+, proton + Glucose 1-phosphate + 0.208805 prot_G00300 + 0.227572 prot_G00599 -> Diphosphate, Pyrophosphate + ADP-Glucose | chloroplast | 2.7.7.27 | ATZin9_1G14470 and ATZin9_2G22660 | -
StS_h1_EXP_1: starch synthase | H2O, water + ADP-Glucose + 0.0611186 prot_G00779 -> Adenosine 5-diphosphate + H+, proton + Starch, X+1 glucose units | chloroplast | 2.4.1.21 | ATZin9_3G10220 | -
AGPase_h_EXP_4: G1P adenylyltransferase | Adenosine 5-triphosphate + H+, proton + Glucose 1-phosphate + 0.208805 prot_G00300 + 0.225373 prot_G01361 -> Diphosphate, Pyrophosphate + ADP-Glucose | chloroplast | 2.7.7.27 | ATZin9_1G14470 and ATZin9_5G26770 | -
StS_h1_EXP_2: starch synthase | H2O, water + ADP-Glucose + 0.0502819 prot_G01406 -> Adenosine 5-diphosphate + H+, proton + Starch, X+1 glucose units | chloroplast | 2.4.1.21 | ATZin9_5G30940 | -
AGPase_h_EXP_5: G1P adenylyltransferase | Adenosine 5-triphosphate + H+, proton + Glucose 1-phosphate + 0.227572 prot_G00599 + 0.220574 prot_G01378 -> Diphosphate, Pyrophosphate + ADP-Glucose | chloroplast | 2.7.7.27 | ATZin9_2G22660 and ATZin9_5G46980 | -
StS_h2_EXP_1: starch synthase | ADP-Glucose + Starch, X+1 glucose units + 0.0611186 prot_G00779 -> Adenosine 5-diphosphate + H+, proton + Starch, X+2 glucose units | chloroplast | 2.4.1.21 | ATZin9_3G10220 | -
AGPase_h_EXP_6: G1P adenylyltransferase | Adenosine 5-triphosphate + H+, proton + Glucose 1-phosphate + 0.225373 prot_G01361 + 0.220574 prot_G01378 -> Diphosphate, Pyrophosphate + ADP-Glucose | chloroplast | 2.7.7.27 | ATZin9_5G26770 and ATZin9_5G46980 | -
StS_h2_EXP_2: starch synthase | ADP-Glucose + Starch, X+1 glucose units + 0.0502819 prot_G01406 -> Adenosine 5-diphosphate + H+, proton + Starch, X+2 glucose units | chloroplast | 2.4.1.21 | ATZin9_5G30940 | -
R00760: ATP:D-fructose 6-phosphotransferase | Adenosine 5-triphosphate + H+, proton + D-Fructose + 0.00129479 prot_Q9C524 -> Adenosine 5-diphosphate + D-Fructose 6-phosphate | chloroplast | 2.7.1.1, 2.7.1.4 | At1g66430 | -
R00771_REV: D-glucose-6-phosphate aldose-ketose-isomerase (reversible) | D-Fructose 6-phosphate + 0.0239154 prot_G01050 -> D-Glucose 6-phosphate | chloroplast | 5.3.1.9 | ATZin9_4G32030 | -
R00771: D-glucose-6-phosphate aldose-ketose-isomerase | D-Glucose 6-phosphate + 0.00562206 prot_G01050 -> D-Fructose 6-phosphate | chloroplast | 5.3.1.9 | ATZin9_4G32030 | -
R08639_REV: alpha-D-glucose 1,6-phosphomutase (reversible) | D-Glucose 6-phosphate + 0.0396001 prot_G01260 -> 2 H+, proton + Glucose 1-phosphate | chloroplast | 5.4.2.2 | ATZin9_5G50290 | -
R08639: alpha-D-glucose 1,6-phosphomutase | 2 H+, proton + Glucose 1-phosphate + 0.116747 prot_G01260 -> D-Glucose 6-phosphate | chloroplast | 5.4.2.2 | ATZin9_5G50290 | -
PGM_h_REV: Phosphoglucomutase (reversible) | Glucose 1-phosphate + 0.116747 prot_G01260 -> beta-D-glucose 6-phosphate | chloroplast | 5.4.2.2 | ATZin9_5G50290 | -
PGM_h: Phosphoglucomutase | beta-D-glucose 6-phosphate + 0.0396001 prot_G01260 -> Glucose 1-phosphate | chloroplast | 5.4.2.2 | ATZin9_5G50290 | -
R01821_2_REV: 1,4-alpha-D-Glucan:orthophosphate alpha-D-glucosyltransferase (reversible) | Glucose 1-phosphate + Starch, X+2 glucose units + 0.177687 prot_G00029 -> Orthophosphate + Starch, X+3 glucose units | chloroplast | 3.2.1.1, 2.4.1.1 | ATZin9_1G61990 | -
DPE11_h: disproportionating enzyme | 2 Starch, X+3 glucose units + 0.0258515 prot_G01360 -> Glucose + Starch, X+5 glucose units | chloroplast | 2.4.1.25 | ATZin9_5G62950 | -
bAMY1_h_EXP_1: amylase | H2O, water + Starch, X+5 glucose units + 0.0181851 prot_G00029 + 0.0121664 prot_P25853 -> Maltose + Starch, X+3 glucose units | chloroplast | 3.2.1.1, 3.2.1.2 | At4g15210 and ATZin9_1G61990 | -
DPE12_h: disproportionating enzyme | Maltose + Starch, X+1 glucose units + 11.5338 prot_G01360 -> Glucose + Starch, X+2 glucose units | chloroplast | 2.4.1.25 | ATZin9_5G62950 | -
DPE13_h: disproportionating enzyme | Maltose + Starch, X+2 glucose units + 11.5338 prot_G01360 -> Glucose + Starch, X+3 glucose units | chloroplast | 2.4.1.25 | ATZin9_5G62950 | -
R01821_2: 1,4-alpha-D-Glucan:orthophosphate alpha-D-glucosyltransferase | Orthophosphate + Starch, X+3 glucose units + 0.272883 prot_G00029 -> Glucose 1-phosphate + Starch, X+2 glucose units | chloroplast | 3.2.1.1, 2.4.1.1 | ATZin9_1G61990 | -
StP1_h: (starch) phosphorylase | Orthophosphate + Starch, X+2 glucose units + 0.272883 prot_G00029 + 0.309883 prot_Q9SD76 -> Glucose 1-phosphate + Starch, X+1 glucose units | chloroplast | 3.2.1.1, 2.4.1.1 | At3g46970 and ATZin9_1G61990 | -
StS_h3_EXP_1: starch synthase | ADP-Glucose + Starch, X+2 glucose units + 0.0611186 prot_G00779 -> Adenosine 5-diphosphate + H+, proton + Starch, X+3 glucose units | chloroplast | 2.4.1.21 | ATZin9_3G10220 | -
bAMY2_h_EXP_1: amylase | H2O, water + Starch, X+3 glucose units + 0.0181851 prot_G00029 + 0.0121664 prot_P25853 -> Maltose + Starch, X+1 glucose units | chloroplast | 3.2.1.1, 3.2.1.2 | At4g15210 and ATZin9_1G61990 | -
bAMY2_h_EXP_2: amylase | H2O, water + Starch, X+3 glucose units + 0.0181851 prot_G00029 + 0.0133145 prot_O23553 -> Maltose + Starch, X+1 glucose units | chloroplast | 3.2.1.1, 3.2.1.2 | At4g17090 and ATZin9_1G61990 | -
bAMY2_h_EXP_3: amylase | H2O, water + Starch, X+3 glucose units + 0.0181851 prot_G00029 + 0.0126478 prot_Q8VYW2 -> Maltose + Starch, X+1 glucose units | chloroplast | 3.2.1.1, 3.2.1.2 | At5g18670 and ATZin9_1G61990 | -
bAMY2_h_EXP_4: amylase | H2O, water + Starch, X+3 glucose units + 0.0181851 prot_G00029 + 0.0121682 prot_G00556 -> Maltose + Starch, X+1 glucose units | chloroplast | 3.2.1.1, 3.2.1.2 | ATZin9_1G61990 and ATZin9_2G32580 | -
bAMY2_h_EXP_5: amylase | H2O, water + Starch, X+3 glucose units + 0.0181851 prot_G00029 + 0.0115803 prot_G00670 -> Maltose + Starch, X+1 glucose units | chloroplast | 3.2.1.1, 3.2.1.2 | ATZin9_1G61990 and ATZin9_3G33040 | -
bAMY2_h_EXP_6: amylase | H2O, water + Starch, X+3 glucose units + 0.0181851 prot_G00029 + 0.0112177 prot_G01068 -> Maltose + Starch, X+1 glucose units | chloroplast | 3.2.1.1, 3.2.1.2 | ATZin9_1G61990 and ATZin9_4G11300 | -
StS_h3_EXP_2: starch synthase | ADP-Glucose + Starch, X+2 glucose units + 0.0502819 prot_G01406 -> Adenosine 5-diphosphate + H+, proton + Starch, X+3 glucose units | chloroplast | 2.4.1.21 | ATZin9_5G30940 | -
bAMY1_h_EXP_2: amylase | H2O, water + Starch, X+5 glucose units + 0.0181851 prot_G00029 + 0.0133145 prot_O23553 -> Maltose + Starch, X+3 glucose units | chloroplast | 3.2.1.1, 3.2.1.2 | At4g17090 and ATZin9_1G61990 | -
bAMY1_h_EXP_3: amylase | H2O, water + Starch, X+5 glucose units + 0.0181851 prot_G00029 + 0.0126478 prot_Q8VYW2 -> Maltose + Starch, X+3 glucose units | chloroplast | 3.2.1.1, 3.2.1.2 | At5g18670 and ATZin9_1G61990 | -
bAMY1_h_EXP_4: amylase | H2O, water + Starch, X+5 glucose units + 0.0181851 prot_G00029 + 0.0121682 prot_G00556 -> Maltose + Starch, X+3 glucose units | chloroplast | 3.2.1.1, 3.2.1.2 | ATZin9_1G61990 and ATZin9_2G32580 | -
bAMY1_h_EXP_5: amylase | H2O, water + Starch, X+5 glucose units + 0.0181851 prot_G00029 + 0.0115803 prot_G00670 -> Maltose + Starch, X+3 glucose units | chloroplast | 3.2.1.1, 3.2.1.2 | ATZin9_1G61990 and ATZin9_3G33040 | -
bAMY1_h_EXP_6: amylase | H2O, water + Starch, X+5 glucose units + 0.0181851 prot_G00029 + 0.0112177 prot_G01068 -> Maltose + Starch, X+3 glucose units | chloroplast | 3.2.1.1, 3.2.1.2 | ATZin9_1G61990 and ATZin9_4G11300 | -
R00801: sucrose glucohydrolase | H2O, water + Sucrose + 0.447453 prot_standard -> Glucose + D-Fructose | chloroplast | 3.2.1.10, 3.2.1.20, 3.2.1.26, 3.2.1.48 | - | -
R00805: sucrose-6F-phosphate phosphohydrolase | H2O, water + Sucrose 6'-phosphate + 0.447453 prot_standard -> Orthophosphate + 2 H+, proton + Sucrose | chloroplast | 3.1.3.24 | - | -